AGORA2 Escherichia coli 2749250: genome-scale metabolic model of Escherichia coli 2749250 (version 2.01)
AGORA2 reconstructs the metabolism of human-associated microbes: drafts from KBase/ModelSEED refined with the DEMETER pipeline (Heinken et al. 2023, PMID 36658342).

The model has 3648 reactions, 3163 metabolites and 1403 genes. Metabolites by compartment: cytosol 2035, extracellular space 564, periplasm 564.

Subsystems (reactions, genes):
- Transport, periplasmatic: 1162, 0
- Exchange/demand reaction: 585, 112
- Glycerophospholipid metabolism: 204, 74
- Drug metabolism: 185, 4
- Fatty acid synthesis: 132, 13
- Nucleotide interconversion: 84, 71
- Cell wall biosynthesis: 49, 40
- Arginine and proline metabolism: 44, 67
- Reactions with no subsystem: 39, 19
- Glycolysis/gluconeogenesis: 38, 69
- Pyruvate metabolism: 36, 70
- Xenobiotics metabolism: 36, 41
- Phenylalanine metabolism: 35, 39
- Valine, leucine, and isoleucine metabolism: 33, 38
- Pentose and glucuronate interconversions: 33, 50
- Fructose and mannose metabolism: 33, 53
- Pentose phosphate pathway: 32, 43
- Lipopolysaccharide biosynthesis: 31, 31
- Methionine and cysteine metabolism: 30, 40
- Folate metabolism: 29, 34
- Ubiquinone and other terpenoid-quinone biosynthesis: 28, 17
- Starch and sucrose metabolism: 27, 34
- Citric acid cycle: 26, 41
- Flavonoid, isoflavonoid, and polyphenol metabolism: 24, 22
- Glyoxylate and dicarboxylate metabolism: 23, 45
- Pyrimidine synthesis: 23, 20
- Lysine metabolism: 22, 24
- Glycine, serine, alanine, and threonine metabolism: 22, 38
- Fatty acid oxidation: 21, 19
- Vitamin B12 metabolism: 21, 14
- Terpenoid backbone biosynthesis: 20, 17
- Tyrosine metabolism: 19, 33
- Biotin metabolism: 19, 12
- NAD metabolism: 19, 25
- Propanoate metabolism: 18, 32
- Tryptophan metabolism: 18, 26
- Peptide metabolism: 18, 9
- Purine catabolism: 17, 23
- Miscellaneous: 17, 33
- Aminosugar metabolism: 17, 28
- Galactose metabolism: 17, 24
- Pyrimidine catabolism: 16, 18
- Vitamin B2 metabolism: 16, 19
- Histidine metabolism: 16, 18
- Thiamine metabolism: 15, 22
- Vitamin B6 metabolism: 14, 18
- CoA synthesis: 13, 11
- Glutamate metabolism: 13, 29
- Sulfur metabolism: 13, 21
- Purine synthesis: 13, 14
- Alanine and aspartate metabolism: 12, 17
- Butanoate metabolism: 11, 9
- Glutathione metabolism: 11, 21
- Sphingolipid metabolism: 10, 7
- Urea cycle: 9, 19
- Heme synthesis: 9, 10
- Inositol phosphate metabolism: 9, 9
- Ascorbate and aldarate metabolism: 8, 14
- Beta-alanine metabolism: 8, 18
- N-glycan degradation: 7, 8
- Nitrogen metabolism: 7, 6
- Aminobenzoate degradation: 6, 8
- Bile acid metabolism: 6, 2
- Plant polysaccharide degradation: 6, 6
- Nucleotide sugar metabolism: 6, 16
- Others: 6, 8
- Vitamin A metabolism: 6, 12
- Methane metabolism: 5, 8
- O-glycan degradation: 5, 3
- Unassigned: 5, 8
- Nucleotide salvage pathway: 4, 7
- Phenylpropanoid biosynthesis: 4, 2
- Cholesterol metabolism: 4, 4
- Squalene and cholesterol synthesis: 4, 7
- Geraniol degradation: 4, 9
- Zeatin biosynthesis: 3, 3
- Fluorobenzoate degradation: 3, 1
- Benzoate degradation: 3, 2
- Tetrahydrobiopterin metabolism: 3, 2
- Fatty acid biosynthesis: 3, 2
- Taurine and hypotaurine metabolism: 3, 8
- ROS detoxification: 3, 9
- Toluene degradation: 2, 3
- Atrazine degradation: 2, 2
- Steroid metabolism: 2, 4
- Biosynthesis of siderophore group nonribosomal peptides: 2, 3
- Primary amine metabolism: 2, 2
- Diterpenoid biosynthesis: 2, 1
- tRNA Charging: 2, 3
- Bile acid synthesis: 2, 10
- Histone phosphorylation: 2, 5
- Limonene and pinene degradation: 2, 3
- Naphthalene degradation: 2, 2
- CoA catabolism: 2, 3
- Selenoamino acid metabolism: 2, 4
- Carbon fixation pathways in prokaryotes: 1, 4
- Glycine, serine and threonine metabolism: 1, 1
- Transport, extracellular: 1, 0
- C5-branched dibasic acid metabolism: 1, 2
- Nicotine degradation: 1, 1
- Heparan sulfate degradation: 1, 1
- Glycosphingolipid metabolism: 1, 2
- Arachidonic acid metabolism: 1, 2
- D-Arginine and D-ornithine metabolism: 1, 2
- Cyanoamino acid metabolism: 1, 4
- Oxidative phosphorylation: 1, 2
- Lipoate metabolism: 1, 2
- Carbon fixation in photosynthetic organisms: 1, 1
- Isoquinoline alkaloid biosynthesis: 1, 1